Pathway: Metabolic pathways - Sphingopyxis granuli (part 6 of 8)
KEGG pathway sgi01100
Organism: Sphingopyxis granuli (Prokaryotes > Bacteria > Alphaproteobacteria > Sphingopyxis)
The steps and any description are KEGG's general ones. This genome's genes are matched to them by orthology.

Further reactions:
3-Oxopropanoate <=> Acetyl-CoA. 3-Oxopropanoate + CoA + NAD+ <=> Acetyl-CoA + CO2 + NADH + H+ (R00705, EC 1.2.1.18, 1.2.1.27). Catalysed by malonate-semialdehyde dehydrogenase (acetylating) / methylmalonate-semialdehyde dehydrogenase: iolA (SGRAN_4080).
3-Oxopropanoate <=> Acetyl-CoA. 3-Oxopropanoate + CoA + NADP+ <=> Acetyl-CoA + CO2 + NADPH + H+ (R00706, EC 1.2.1.18). Catalysed by malonate-semialdehyde dehydrogenase (acetylating) / methylmalonate-semialdehyde dehydrogenase: iolA.
O-Phospho-L-homoserine <=> L-Threonine. O-Phospho-L-homoserine + H2O <=> L-Threonine + Orthophosphate (R01466, EC 4.2.3.1). Catalysed by threonine synthase: thrC (SGRAN_3020).
Palmitoyl-CoA <=> 3-Dehydrosphinganine. Palmitoyl-CoA + L-Serine <=> 3-Dehydrosphinganine + CoA + CO2 (R01281, EC 2.3.1.50). Catalysed by serine palmitoyltransferase: bioF2 (SGRAN_1009).
Acetoacetate <=> (R)-3-Hydroxybutanoate. (R)-3-Hydroxybutanoate + NAD+ <=> Acetoacetate + NADH + H+ (R01361, EC 1.1.1.30). Catalysed by 3-hydroxybutyrate dehydrogenase: bdhA2 (SGRAN_2058).
L-Serine <=> Pyruvate. L-Serine <=> Pyruvate + Ammonia (R00220, EC 4.3.1.17, 4.3.1.19). Catalysed by L-serine dehydratase: sdaA (SGRAN_1122); threonine dehydratase: tdcB2, tdcB.
3-Aminopropanal <=> beta-Alanine. 3-Aminopropanal + NAD+ + H2O <=> beta-Alanine + NADH + H+ (R00904, EC 1.2.1.3). Catalysed by aldehyde dehydrogenase (NAD+): badH, betB.
8-Amino-7-(carboxyamino)nonanoate <=> Dethiobiotin. 8-Amino-7-(carboxyamino)nonanoate + ATP <=> Dethiobiotin + ADP + Orthophosphate (R12934, EC 6.3.3.3). Catalysed by dethiobiotin synthetase: bioD.
L-Histidine <=> Hercynine. L-Histidine + 3 S-Adenosyl-L-methionine + H+ <=> Hercynine + 3 S-Adenosyl-L-homocysteine (R01169, EC 2.1.1.44). Catalysed by L-histidine Nalpha-methyltransferase: egtD (SGRAN_4049).
1D-myo-Inositol 3-phosphate <=> myo-Inositol. 1D-myo-Inositol 3-phosphate + H2O <=> myo-Inositol + Orthophosphate (R01187, EC 3.1.3.25). Catalysed by myo-inositol-1(or 4)-monophosphatase: SGRAN_1862, suhB (SGRAN_2166), suhB2 (SGRAN_3313).
N4-Acetylaminobutanal <=> 4-Acetamidobutanoate. N4-Acetylaminobutanal + NAD+ + H2O <=> 4-Acetamidobutanoate + NADH + H+ (R05050, EC 1.2.1.3). Catalysed by aldehyde dehydrogenase (NAD+): badH, betB.
UDP-alpha-D-galactose <=> UDP-glucose. UDP-glucose <=> UDP-alpha-D-galactose (R00291, EC 5.1.3.2). Catalysed by UDP-glucose 4-epimerase: galE (SGRAN_2360).
sn-Glycerol 3-phosphate <=> 1-Acyl-sn-glycerol 3-phosphate. sn-Glycerol 3-phosphate + Acyl-CoA <=> 1-Acyl-sn-glycerol 3-phosphate + CoA (R00851, EC 2.3.1.15). Catalysed by glycerol-3-phosphate O-acyltransferase: SGRAN_3541.
1-Acyl-sn-glycerol 3-phosphate <=> Phosphatidate. Phosphatidate + CoA <=> 1-Acyl-sn-glycerol 3-phosphate + Acyl-CoA (R02241, EC 2.3.1.51). Catalysed by 1-acyl-sn-glycerol-3-phosphate acyltransferase: plsC2 (SGRAN_4160); TAG lipase / steryl ester hydrolase / phospholipase A2 / LPA acyltransferase: SGRAN_3539.
1,2-Diacyl-sn-glycerol <=> Triacylglycerol. Triacylglycerol + CoA <=> 1,2-Diacyl-sn-glycerol + Acyl-CoA (R02251, EC 2.3.1.20). Catalysed by wax synthase / diacylglycerol O-acyltransferase: atfA (SGRAN_3397).
2,5-Dioxopentanoate <=> 2-Oxoglutarate. 2,5-Dioxopentanoate + NADP+ + H2O <=> 2-Oxoglutarate + NADPH + H+ (R00264, EC 1.2.1.3). Catalysed by aldehyde dehydrogenase (NAD+): badH, betB.
(S)-1-Pyrroline-5-carboxylate <=> L-Proline. L-Proline + NAD+ <=> (S)-1-Pyrroline-5-carboxylate + NADH + H+ (R01248, EC 1.5.1.2). Catalysed by pyrroline-5-carboxylate reductase: proC.
Prephenate <=> 3-(4-Hydroxyphenyl)pyruvate. Prephenate + NAD+ <=> 3-(4-Hydroxyphenyl)pyruvate + CO2 + NADH + H+ (R01728, EC 1.3.1.12). Catalysed by cyclohexadieny/prephenate dehydrogenase: tyrC (SGRAN_4158).
L-Arogenate <=> L-Tyrosine. L-Arogenate + NAD+ <=> L-Tyrosine + CO2 + NADH + H+ (R00732, EC 1.3.1.43). Catalysed by cyclohexadieny/prephenate dehydrogenase: tyrC.
Toluene <=> Benzyl alcohol. Benzyl alcohol + 2 Oxidized ferredoxin + H2O <=> Toluene + Oxygen + 2 Reduced ferredoxin + 2 H+ (R02550, EC 1.14.15.26, 1.14.13.-). Catalysed by toluene monooxygenase electron transfer component: thnA4 (SGRAN_2803).
Benzyl alcohol <=> Benzaldehyde. Benzyl alcohol + NAD+ <=> Benzaldehyde + NADH + H+ (R01763, EC 1.1.1.90). Catalysed by aryl-alcohol dehydrogenase: geoA.
L-Arogenate <=> L-Phenylalanine. L-Arogenate <=> L-Phenylalanine + H2O + CO2 (R00691, EC 4.2.1.51). Catalysed by prephenate dehydratase: pheA.
L-Ornithine <=> Putrescine. L-Ornithine <=> Putrescine + CO2 (R00670, EC 4.1.1.17). Catalysed by ornithine decarboxylase: speF (SGRAN_1976).
D-Arginine <=> 5-Guanidino-2-oxopentanoate. D-Arginine + Acceptor + H2O <=> 5-Guanidino-2-oxopentanoate + Ammonia + Reduced acceptor (R11018, EC 1.4.99.6). Catalysed by D-arginine dehydrogenase: SGRAN_1908, SGRAN_2687, dauA (SGRAN_3674).
Hexadecanoic acid <=> Palmitoyl-CoA. ATP + Hexadecanoic acid + CoA <=> AMP + Palmitoyl-CoA + Diphosphate (R01280, EC 6.2.1.3). Catalysed by long-chain-fatty-acid---CoA ligase: SGRAN_0497, SGRAN_1376, SGRAN_1585, lcfA (SGRAN_3430), SGRAN_3521.
Ubiquinone + NADH + H+ => Ubiquinol + NAD+. Ubiquinone + NADH + H+ + 4 H+ <=> Ubiquinol + NAD+ + 4 H+ (R11945, EC 7.1.1.2). Catalysed by NADH-quinone oxidoreductase subunit A: nuoA (SGRAN_2168); NADH-quinone oxidoreductase subunit B: nuoB (SGRAN_2169); NADH-quinone oxidoreductase subunit C: nuoC (SGRAN_2170); NADH-quinone oxidoreductase subunit D: nuoD (SGRAN_2171); NADH-quinone oxidoreductase subunit E: nuoE (SGRAN_2172); NADH-quinone oxidoreductase subunit F: nuoF (SGRAN_2173); NADH-quinone oxidoreductase subunit G: nuoG (SGRAN_2174); NADH-quinone oxidoreductase subunit H: nuoH (SGRAN_2175); NADH-quinone oxidoreductase subunit I: nuoI (SGRAN_2176); NADH-quinone oxidoreductase subunit J: nuoJ (SGRAN_2177); NADH-quinone oxidoreductase subunit K: nuoK (SGRAN_2178); NADH-quinone oxidoreductase subunit L: nuoL (SGRAN_2179); NADH-quinone oxidoreductase subunit M: nuoM (SGRAN_2180); NADH-quinone oxidoreductase subunit N: nuoN (SGRAN_2181).
D-Ribose 5-phosphate <=> 5-Phospho-alpha-D-ribose 1-diphosphate. ATP + D-Ribose 5-phosphate <=> AMP + 5-Phospho-alpha-D-ribose 1-diphosphate (R01049, EC 2.7.6.1). Catalysed by ribose-phosphate pyrophosphokinase: prs2 (SGRAN_0338), prs3 (SGRAN_0587), prs1 (SGRAN_2818).
Salicylate <=> 2,5-Dihydroxybenzoate. Salicylate + NADH + Oxygen + H+ <=> 2,5-Dihydroxybenzoate + NAD+ + H2O (R07709, EC 1.14.13.172). Catalysed by naphthalene 1,2-dioxygenase ferredoxin reductase component: thnY.
Salicylate <=> 2,5-Dihydroxybenzoate. Salicylate + NADPH + Oxygen + H+ <=> 2,5-Dihydroxybenzoate + NADP+ + H2O (R07710, EC 1.14.13.172). Catalysed by naphthalene 1,2-dioxygenase ferredoxin reductase component: thnY.
2-Oxoadipate <=> Glutaryl-CoA. 2-Oxoadipate + CoA + NAD+ <=> Glutaryl-CoA + CO2 + NADH + H+ (R01933, EC 1.2.1.-). Catalysed by dihydrolipoyl dehydrogenase: lpd, lpd2; 2-oxoglutarate dehydrogenase E2 component (dihydrolipoamide succinyltransferase): sucB.
Malonyl-[acyl-carrier protein] + Hexadecanoyl-[acp] <=> 3-Oxostearoyl-[acp]. Hexadecanoyl-[acp] + Malonyl-[acyl-carrier protein] <=> 3-Oxostearoyl-[acp] + Acyl-carrier protein + CO2 (R07762, EC 2.3.1.179). Catalysed by 3-oxoacyl-[acyl-carrier-protein] synthase II: fabF.
3-Oxostearoyl-[acp] <=> (3R)-3-Hydroxyoctadecanoyl-[acyl-carrier protein]. 3-Oxostearoyl-[acp] + NADPH + H+ <=> (3R)-3-Hydroxyoctadecanoyl-[acyl-carrier protein] + NADP+ (R07763, EC 1.1.1.100). Catalysed by 3-oxoacyl-[acyl-carrier protein] reductase: SGRAN_0461, SGRAN_1048, fabG4, fabG5, fabG2, fabG6, SGRAN_3653.
(3R)-3-Hydroxyoctadecanoyl-[acyl-carrier protein] <=> (2E)-Octadecenoyl-[acp]. (3R)-3-Hydroxyoctadecanoyl-[acyl-carrier protein] <=> (2E)-Octadecenoyl-[acp] + H2O (R07764, EC 2.3.1.-, 4.2.1.-). Catalysed by 3-hydroxyacyl-[acyl-carrier-protein] dehydratase: fabZ.
(2E)-Octadecenoyl-[acp] <=> Octadecanoyl-[acyl-carrier protein]. (2E)-Octadecenoyl-[acp] + NADH + H+ <=> Octadecanoyl-[acyl-carrier protein] + NAD+ (R07765, EC 1.3.1.9). Catalysed by enoyl-[acyl-carrier protein] reductase I: fabI; enoyl-[acyl-carrier protein] reductase II: fabK.
Retinol <=> Retinal. Retinol + NAD+ <=> Retinal + NADH + H+ (R02124, EC 1.1.1.1). Catalysed by S-(hydroxymethyl)glutathione dehydrogenase / alcohol dehydrogenase: adhI (SGRAN_1123), SGRAN_3519, adhC2 (SGRAN_4066); alcohol dehydrogenase, propanol-preferring: adhA (SGRAN_0583).
CoA <=> Acyl-carrier protein. CoA + Apo-[acyl-carrier protein] <=> Adenosine 3',5'-bisphosphate + Acyl-carrier protein (R01625, EC 2.7.8.7). Catalysed by holo-[acyl-carrier protein] synthase: acpS (SGRAN_3030).
Pantetheine 4'-phosphate <=> Dephospho-CoA. Dephospho-CoA + H2O <=> Pantetheine 4'-phosphate + AMP (R03036, EC 3.6.1.9). Catalysed by nucleoside triphosphate diphosphatase: mazG (SGRAN_2212).
Acetoacetyl-CoA <=> Acetoacetate. Succinyl-CoA + Acetoacetate <=> Succinate + Acetoacetyl-CoA (R00410, EC 2.8.3.5). Catalysed by 3-oxoacid CoA-transferase subunit A: scoA (SGRAN_3355); 3-oxoacid CoA-transferase subunit B: scoB (SGRAN_3357).
Acetoacetyl-CoA <=> Acetoacetate. ATP + Acetoacetate + CoA <=> AMP + Diphosphate + Acetoacetyl-CoA (R01357, EC 6.2.1.16). Catalysed by acetoacetyl-CoA synthetase: acsA1 (SGRAN_1629).
Acetoacetyl-CoA <=> (S)-3-Hydroxybutanoyl-CoA. (S)-3-Hydroxybutanoyl-CoA + NADP+ <=> Acetoacetyl-CoA + NADPH + H+ (R01976, EC 1.1.1.157). Catalysed by 3-hydroxybutyryl-CoA dehydrogenase: hbd.
(R)-3-Hydroxybutanoyl-CoA <=> Poly-beta-hydroxybutyrate. n (R)-3-Hydroxybutanoyl-CoA <=> Poly-beta-hydroxybutyrate + n CoA (R04254, EC 2.3.1.304). Catalysed by poly[(R)-3-hydroxyalkanoate] polymerase subunit PhaC: phbC (SGRAN_0652), SGRAN_1139, phbC2 (SGRAN_1295).
Poly-beta-hydroxybutyrate <=> (R)-3-((R)-3-Hydroxybutanoyloxy)butanoate. Poly-beta-hydroxybutyrate + H2O <=> Poly[(R)-3-hydroxybutanoate]x + (R)-3-((R)-3-Hydroxybutanoyloxy)butanoate (R05118, EC 3.1.1.75). Catalysed by poly(3-hydroxybutyrate) depolymerase: phaZ (SGRAN_0885).
3-Oxopropanoate <=> beta-Alanine. L-Alanine + 3-Oxopropanoate <=> Pyruvate + beta-Alanine (R00907, EC 2.6.1.18). Catalysed by beta-alanine--pyruvate transaminase: aptA (SGRAN_1896).
3-Oxopropanoate <=> beta-Alanine. beta-Alanine + 2-Oxoglutarate <=> 3-Oxopropanoate + L-Glutamate (R00908, EC 2.6.1.19). Catalysed by 4-aminobutyrate aminotransferase / (S)-3-amino-2-methylpropionate transaminase / 5-aminovalerate transaminase: gabT.
Propanoyl-CoA <=> Propanoyl phosphate. Propanoyl-CoA + Orthophosphate <=> Propanoyl phosphate + CoA (R00921, EC 2.3.1.8). Catalysed by phosphate acetyltransferase: pta.
Propanoyl-CoA <=> 2-Methylacetoacetyl-CoA. Propanoyl-CoA + Acetyl-CoA <=> CoA + 2-Methylacetoacetyl-CoA (R00927, EC 2.3.1.16). Catalysed by acetyl-CoA acyltransferase: fadA, pcaF, fadA5, fadA6.
Propanoyl-CoA <=> Enzyme N6-(S-propyldihydrolipoyl)lysine. Propanoyl-CoA + Enzyme N6-(dihydrolipoyl)lysine <=> CoA + Enzyme N6-(S-propyldihydrolipoyl)lysine (R10998, EC 2.3.1.168). Catalysed by 2-oxoisovalerate dehydrogenase E2 component (dihydrolipoyl transacylase): bkdB.
2-Chloro-3-oxoadipate <=> 2,5-Dichloro-4-oxohex-2-enedioate. 2,5-Dichloro-4-oxohex-2-enedioate + 2 NADH + 2 H+ <=> 2-Chloro-3-oxoadipate + Hydrochloric acid + 2 NAD+ (R06848, EC 1.3.1.32). Catalysed by maleylacetate reductase: macr (SGRAN_3164).
2,5-Dichloro-4-oxohex-2-enedioate <=> 2,5-Dichloro-carboxymethylenebut-2-en-4-olide. 2,5-Dichloro-carboxymethylenebut-2-en-4-olide + H2O <=> 2,5-Dichloro-4-oxohex-2-enedioate (R06835, EC 3.1.1.45). Catalysed by carboxymethylenebutenolidase: clcD2 (SGRAN_0265), clcD (SGRAN_3769).
L-Glutamate <=> L-Glutamine. L-Glutamine + H2O <=> L-Glutamate + Ammonia (R00256, EC 3.5.1.2, 6.3.5.5). Catalysed by carbamoyl-phosphate synthase large subunit: carB; carbamoyl-phosphate synthase small subunit: carA; phosphoribosylformylglycinamidine synthase subunit PurQ / glutaminase: purQ.
L-Glutamate <=> D-Glutamate (R00260, EC 5.1.1.3). Catalysed by glutamate racemase: murI (SGRAN_1988).
2-Oxoglutarate <=> L-Glutamate. 2 L-Glutamate + NADP+ <=> L-Glutamine + 2-Oxoglutarate + NADPH + H+ (R00114, EC 1.4.1.13). Catalysed by glutamate synthase (NADPH) large chain: gltB; glutamate synthase (NADPH) small chain: gltD.
L-Glutamate <=> (S)-1-Pyrroline-5-carboxylate. (S)-1-Pyrroline-5-carboxylate + NAD+ + 2 H2O <=> L-Glutamate + NADH + H+ (R00707, EC 1.2.1.88). Catalysed by RHH-type transcriptional regulator, proline utilization regulon repressor / proline dehydrogenase / delta 1-pyrroline-5-carboxylate dehydrogenase: putA.
2-Oxoglutarate <=> L-Glutamate. L-Glutamate + NAD+ + H2O <=> 2-Oxoglutarate + Ammonia + NADH + H+ (R00243, EC 1.4.1.2). Catalysed by glutamate dehydrogenase: SGRAN_3758.
(4R)-4-Hydroxy-2-oxoglutarate <=> L-erythro-4-Hydroxyglutamate. L-erythro-4-Hydroxyglutamate + 2-Oxoglutarate <=> (4R)-4-Hydroxy-2-oxoglutarate + L-Glutamate (R05052, EC 2.6.1.1). Catalysed by aspartate aminotransferase: SGRAN_0828, aspC.
L-erythro-4-Hydroxyglutamate <=> L-1-Pyrroline-3-hydroxy-5-carboxylate. L-1-Pyrroline-3-hydroxy-5-carboxylate + NAD+ + 2 H2O <=> L-erythro-4-Hydroxyglutamate + NADH + H+ (R04444, EC 1.2.1.88). Catalysed by RHH-type transcriptional regulator, proline utilization regulon repressor / proline dehydrogenase / delta 1-pyrroline-5-carboxylate dehydrogenase: putA.
L-erythro-4-Hydroxyglutamate <=> L-1-Pyrroline-3-hydroxy-5-carboxylate. L-1-Pyrroline-3-hydroxy-5-carboxylate + NADP+ + 2 H2O <=> L-erythro-4-Hydroxyglutamate + NADPH + H+ (R04445, EC 1.2.1.88). Catalysed by RHH-type transcriptional regulator, proline utilization regulon repressor / proline dehydrogenase / delta 1-pyrroline-5-carboxylate dehydrogenase: putA.
L-erythro-4-Hydroxyglutamate <=> L-4-Hydroxyglutamate semialdehyde. L-erythro-4-Hydroxyglutamate + NADH + H+ <=> L-4-Hydroxyglutamate semialdehyde + NAD+ + H2O (R05051, EC 1.2.1.88). Catalysed by RHH-type transcriptional regulator, proline utilization regulon repressor / proline dehydrogenase / delta 1-pyrroline-5-carboxylate dehydrogenase: putA.
Glycine <=> L-Threonine. L-Threonine <=> Glycine + Acetaldehyde (R00751, EC 4.1.2.48). Catalysed by threonine aldolase: ltaE (SGRAN_1286).
L-Aspartate <=> D-Aspartate (R00491, EC 5.1.1.13). Catalysed by aspartate racemase: SGRAN_2094.
Pyruvate <=> (S)-Lactate. (S)-Lactate + 2 Ferricytochrome c <=> Pyruvate + 2 Ferrocytochrome c + 2 H+ (R00196, EC 1.1.2.3). Catalysed by L-lactate dehydrogenase (cytochrome): lldD (SGRAN_1147).
(S)-Lactate <=> Acetate. (S)-Lactate + Oxygen <=> Acetate + CO2 + H2O (R00319, EC 1.13.12.4). Catalysed by lactate 2-monooxygenase: SGRAN_1891.
Acetate <=> Acetyl adenylate. ATP + Acetate <=> Diphosphate + Acetyl adenylate (R00316, EC 6.2.1.1). Catalysed by acetyl-CoA synthetase: acsA.
Acetyl adenylate <=> Acetyl-CoA. Acetyl adenylate + CoA <=> AMP + Acetyl-CoA (R00236, EC 6.2.1.1). Catalysed by acetyl-CoA synthetase: acsA.
Acetaldehyde <=> Acetate. Acetaldehyde + NAD+ + H2O <=> Acetate + NADH + H+ (R00710, EC 1.2.1.3). Catalysed by aldehyde dehydrogenase (NAD+): badH, betB.
alpha-D-Ribose 1,2-cyclic phosphate 5-phosphate <=> D-Ribose 1,5-bisphosphate. alpha-D-Ribose 1,2-cyclic phosphate 5-phosphate + H2O <=> D-Ribose 1,5-bisphosphate (R10205, EC 3.1.4.55). Catalysed by phosphoribosyl 1,2-cyclic phosphate phosphodiesterase: phnP (SGRAN_2214).
Pyruvate <=> L-Cysteine. L-Cysteine + H2O <=> Hydrogen sulfide + Pyruvate + Ammonia (R00782, EC 4.4.1.13). Catalysed by cysteine-S-conjugate beta-lyase: metC, metC2, metC3.
L-Cystine <=> Thiocysteine. L-Cystine + H2O <=> Pyruvate + Ammonia + Thiocysteine (R02408, EC 4.4.1.13). Catalysed by cysteine-S-conjugate beta-lyase: metC, metC2, metC3.
L-Cysteate <=> 3-Sulfopyruvate. L-Cysteate + 2-Oxoglutarate <=> 3-Sulfopyruvate + L-Glutamate (R02433, EC 2.6.1.1). Catalysed by aspartate aminotransferase: SGRAN_0828, aspC.
D-Alanine <=> D-Alanyl-D-alanine. ATP + 2 D-Alanine <=> ADP + Orthophosphate + D-Alanyl-D-alanine (R01150, EC 6.3.2.4). Catalysed by D-alanine-D-alanine ligase: ddl (SGRAN_1486).
Pyruvate <=> Mercaptopyruvate. Mercaptopyruvate + Thioredoxin <=> Hydrogen sulfide + Pyruvate + Thioredoxin disulfide (R03105, EC 2.8.1.2). Catalysed by thiosulfate/3-mercaptopyruvate sulfurtransferase: sseA (SGRAN_3739).
3-Sulfinylpyruvate <=> 3-Sulfino-L-alanine. 3-Sulfino-L-alanine + 2-Oxoglutarate <=> 3-Sulfinylpyruvate + L-Glutamate (R02619, EC 2.6.1.1). Catalysed by aspartate aminotransferase: SGRAN_0828, aspC.
L-Cysteine + [Enzyme]-cysteine <=> [Enzyme]-S-sulfanylcysteine. [Enzyme]-cysteine + L-Cysteine <=> [Enzyme]-S-sulfanylcysteine + L-Alanine (R07460, EC 2.8.1.7). Catalysed by cysteine desulfurase: iscS (SGRAN_2434).
Mercaptopyruvate <=> L-Cysteine. L-Cysteine + 2-Oxoglutarate <=> Mercaptopyruvate + Glutamate (R00896, EC 2.6.1.1). Catalysed by aspartate aminotransferase: SGRAN_0828, aspC.
Phosphoenolpyruvate <=> Pyruvate. Nucleoside triphosphate + Pyruvate <=> NDP + Phosphoenolpyruvate (R02320, EC 2.7.1.40). Catalysed by pyruvate kinase: pyk.
Oxaloacetate <=> L-Aspartate. L-Aspartate + H2O + Oxygen <=> Oxaloacetate + Ammonia + Hydrogen peroxide (R00357, EC 1.4.3.16). Catalysed by L-aspartate oxidase: nadB.
Glyoxylate <=> Glycolate. Glycolate + NAD+ <=> Glyoxylate + NADH + H+ (R00717, EC 1.1.1.26). Catalysed by glyoxylate reductase: gyaR.
2-Oxoglutarate <=> Succinyl-CoA. 2-Oxoglutarate + CoA + NAD+ <=> Succinyl-CoA + CO2 + NADH + H+ (R08549, EC 1.2.1.105). Catalysed by 2-oxoglutarate dehydrogenase E1 component: sucA; dihydrolipoyl dehydrogenase: lpd, lpd2; 2-oxoglutarate dehydrogenase E2 component (dihydrolipoamide succinyltransferase): sucB.
D-Glutamate <=> D-Glutamine. D-Glutamine + H2O <=> D-Glutamate + Ammonia (R01579, EC 3.5.1.2). Catalysed by phosphoribosylformylglycinamidine synthase subunit PurQ / glutaminase: purQ.
Succinate semialdehyde <=> 2,4-Dihydroxyhept-2-enedioate. Succinate semialdehyde + Pyruvate <=> 2,4-Dihydroxyhept-2-enedioate (R01647, EC 4.1.2.52). Catalysed by 4-hydroxy-2-oxoheptanedioate aldolase: thnF (SGRAN_2797).
2-Hydroxy-2,4-pentadienoate <=> 2-Hydroxy-6-oxoocta-2,4,7-trienoate. 2-Hydroxy-6-oxoocta-2,4,7-trienoate + H2O <=> 2-Hydroxy-2,4-pentadienoate + Acrylic acid (R05362, EC 3.7.1.9). Catalysed by 2-hydroxymuconate-semialdehyde hydrolase: thnD.
cis-1,2-Dihydro-3-ethylcatechol <=> Ethylbenzene. Ethylbenzene + Oxygen + NADH + H+ <=> cis-1,2-Dihydro-3-ethylcatechol + NAD+ (R05440, EC 1.14.12.-). Catalysed by ethylbenzene dioxygenase subunit alpha: hcaE (SGRAN_1577), thnA1 (SGRAN_2796); ethylbenzene dioxygenase subunit beta: hcaF (SGRAN_1578), thnA2 (SGRAN_2795).
2-Methylpropanoyl-CoA <=> 2-Methylprop-2-enoyl-CoA. 2-Methylpropanoyl-CoA + Acceptor <=> 2-Methylprop-2-enoyl-CoA + Reduced acceptor (R02661, EC 1.3.8.7). Catalysed by acyl-CoA dehydrogenase: fadE, acd, SGRAN_1073, fadE1.2, SGRAN_2990, acd12, fadE.3, SGRAN_4065.
2-Methylprop-2-enoyl-CoA <=> (S)-3-Hydroxyisobutyryl-CoA. 2-Methylprop-2-enoyl-CoA + H2O <=> (S)-3-Hydroxyisobutyryl-CoA (R04224, EC 4.2.1.17). Catalysed by enoyl-CoA hydratase: crt, crt3.
(S)-3-Hydroxyisobutyrate <=> (S)-Methylmalonate semialdehyde. (S)-3-Hydroxyisobutyrate + NAD+ <=> (S)-Methylmalonate semialdehyde + NADH + H+ (R05066, EC 1.1.1.31). Catalysed by 3-hydroxyisobutyrate dehydrogenase: mmsB (SGRAN_4073).
(S)-Methylmalonate semialdehyde <=> Propanoyl-CoA. (S)-Methylmalonate semialdehyde + CoA + NAD+ <=> Propanoyl-CoA + CO2 + NADH + H+ (R00935, EC 1.2.1.27). Catalysed by malonate-semialdehyde dehydrogenase (acetylating) / methylmalonate-semialdehyde dehydrogenase: iolA.
(S)-Methylmalonate semialdehyde <=> Methylmalonate. (S)-Methylmalonate semialdehyde + NAD+ + H2O <=> Methylmalonate + NADH + H+ (R03869, EC 1.2.1.3). Catalysed by aldehyde dehydrogenase (NAD+): badH, betB.
(S)-Methylmalonate semialdehyde <=> L-3-Aminoisobutanoate. L-Alanine + (S)-Methylmalonate semialdehyde <=> Pyruvate + L-3-Aminoisobutanoate (R04187, EC 2.6.1.18). Catalysed by beta-alanine--pyruvate transaminase: aptA.
(S)-Methylmalonate semialdehyde <=> L-3-Aminoisobutanoate. L-3-Aminoisobutanoate + 2-Oxoglutarate <=> (S)-Methylmalonate semialdehyde + L-Glutamate (R04188, EC 2.6.1.22). Catalysed by 4-aminobutyrate aminotransferase / (S)-3-amino-2-methylpropionate transaminase / 5-aminovalerate transaminase: gabT.
2-Methylpropanoyl-CoA <=> [Dihydrolipoyllysine-residue (2-methylpropanoyl)transferase] S-(2-methylpropanoyl)dihydrolipoyllysine. 2-Methylpropanoyl-CoA + Enzyme N6-(dihydrolipoyl)lysine <=> CoA + [Dihydrolipoyllysine-residue (2-methylpropanoyl)transferase] S-(2-methylpropanoyl)dihydrolipoyllysine (R02662, EC 2.3.1.168). Catalysed by 2-oxoisovalerate dehydrogenase E2 component (dihydrolipoyl transacylase): bkdB.
(9Z,12Z,15Z)-Octadecatrienoic acid <=> Phosphatidylcholine. Phosphatidylcholine + H2O <=> 1-Acyl-sn-glycero-3-phosphocholine + (9Z,12Z,15Z)-Octadecatrienoic acid (R07859, EC 3.1.1.4). Catalysed by phospholipase A1/A2: SGRAN_0649, SGRAN_0691; TAG lipase / steryl ester hydrolase / phospholipase A2 / LPA acyltransferase: SGRAN_3539.
(9Z,12Z,15Z)-Octadecatrienoic acid <=> Phosphatidylcholine. Phosphatidylcholine + H2O <=> 2-Acyl-sn-glycero-3-phosphocholine + (9Z,12Z,15Z)-Octadecatrienoic acid (R07860, EC 3.1.1.32). Catalysed by phospholipase A1/A2: SGRAN_0649, SGRAN_0691.
D-Phenylalanine <=> Phenylpyruvate. D-Phenylalanine + H2O + Quinone <=> Phenylpyruvate + Ammonia + Hydroquinone (R01374, EC 1.4.5.1). Catalysed by D-amino-acid dehydrogenase: dadA2 (SGRAN_0986), dadA (SGRAN_2924).
Phenylpyruvate <=> 2-Hydroxyphenylacetate. Phenylpyruvate + Oxygen <=> 2-Hydroxyphenylacetate + CO2 (R01372, EC 1.13.11.27). Catalysed by 4-hydroxyphenylpyruvate dioxygenase: hpd.
3-Fumarylpyruvate <=> Fumarate + Pyruvate. 3-Fumarylpyruvate + H2O <=> Fumarate + Pyruvate (R01085, EC 3.7.1.20). Catalysed by fumarylpyruvate hydrolase: nagK (SGRAN_3568).
L-Phenylalanine <=> L-Tyrosine. Tetrahydrobiopterin + L-Phenylalanine + Oxygen <=> Dihydrobiopterin + L-Tyrosine + H2O (R01795, EC 1.14.16.1). Catalysed by phenylalanine-4-hydroxylase: phhA (SGRAN_3375).
Mandelonitrile <=> Prunasin. Prunasin + H2O <=> Mandelonitrile + D-Glucose (R02558, EC 3.2.1.21). Catalysed by beta-glucosidase: cbg-1 (SGRAN_1635); beta-glucosidase: SGRAN_4012.
Prunasin <=> Amygdalin. Prunasin + D-Glucose <=> Amygdalin + H2O (R02985, EC 3.2.1.21). Catalysed by beta-glucosidase: cbg-1; beta-glucosidase: SGRAN_4012.
Quercetin <=> Isoquercitrin. Isoquercitrin + H2O <=> Quercetin + beta-D-Glucose (R13065, EC 3.2.1.21). Catalysed by beta-glucosidase: cbg-1; beta-glucosidase: SGRAN_4012.
Itaconate <=> Itaconyl-CoA. ATP + Itaconate + CoA <=> ADP + Orthophosphate + Itaconyl-CoA (R02404, EC 6.2.1.5). Catalysed by succinyl-CoA synthetase alpha subunit: sucD; succinyl-CoA synthetase beta subunit: sucC.
2-Aminomuconate <=> gamma-Oxalocrotonate. 2-Aminomuconate + H2O <=> gamma-Oxalocrotonate + Ammonia (R03887, EC 3.5.99.5). Catalysed by 2-aminomuconate deaminase: amnD (SGRAN_3550).
GTP <=> GMP. GTP + H2O <=> GMP + Diphosphate (R00426, EC 3.6.1.9). Catalysed by nucleoside triphosphate diphosphatase: mazG.
GTP <=> Guanosine 3'-diphosphate 5'-triphosphate. ATP + GTP <=> AMP + Guanosine 3'-diphosphate 5'-triphosphate (R00429, EC 2.7.6.5). Catalysed by GTP diphosphokinase / guanosine-3',5'-bis(diphosphate) 3'-diphosphatase: rsh (SGRAN_3898).
Guanosine 3'-diphosphate 5'-triphosphate <=> Guanosine 3',5'-bis(diphosphate). Guanosine 3'-diphosphate 5'-triphosphate + H2O <=> Guanosine 3',5'-bis(diphosphate) + Orthophosphate (R03409, EC 3.6.1.11, 3.6.1.40). Catalysed by exopolyphosphatase / guanosine-5'-triphosphate,3'-diphosphate pyrophosphatase: ppx (SGRAN_0700), SGRAN_2971.
Guanosine 3',5'-bis(diphosphate) <=> GDP. Guanosine 3',5'-bis(diphosphate) + H2O <=> GDP + Diphosphate (R00336, EC 3.1.7.2). Catalysed by GTP diphosphokinase / guanosine-3',5'-bis(diphosphate) 3'-diphosphatase: rsh.
GDP <=> GTP. GTP + Pyruvate <=> GDP + Phosphoenolpyruvate (R00430, EC 2.7.1.40). Catalysed by pyruvate kinase: pyk.
GTP <=> 3',5'-Cyclic GMP. GTP <=> 3',5'-Cyclic GMP + Diphosphate (R00434, EC 4.6.1.1). Catalysed by adenylate cyclase: SGRAN_1248.
Xanthosine 5'-phosphate <=> Xanthosine. Xanthosine 5'-phosphate + H2O <=> Xanthosine + Orthophosphate (R02719, EC 3.1.3.5). Catalysed by 5'/3'-nucleotidase: surE.
dGTP <=> dGMP. dGTP + H2O <=> dGMP + Diphosphate (R01855, EC 3.6.1.-). Catalysed by XTP/dITP diphosphohydrolase: rdgB (SGRAN_1692).
dGTP <=> Deoxyguanosine. dGTP + H2O <=> Deoxyguanosine + Triphosphate (R01856, EC 3.1.5.1). Catalysed by dGTPase: dgt (SGRAN_1491).
Deoxyguanosine <=> dGMP. dGMP + H2O <=> Deoxyguanosine + Orthophosphate (R01968, EC 3.1.3.5). Catalysed by 5'/3'-nucleotidase: surE.
Dihydrofolate <=> Folate. Dihydrofolate + NAD+ <=> Folate + NADH + H+ (R02235, EC 1.5.1.3). Catalysed by dihydrofolate reductase: folA.
Folate <=> Tetrahydrofolate. Tetrahydrofolate + 2 NAD+ <=> Folate + 2 NADH + 2 H+ (R00937, EC 1.5.1.3). Catalysed by dihydrofolate reductase: folA.
Tetrahydrofolate <=> 10-Formyltetrahydrofolate. 10-Formyltetrahydrofolate + H2O <=> Formate + Tetrahydrofolate (R00944, EC 3.5.1.10). Catalysed by formyltetrahydrofolate deformylase: purU (SGRAN_1125).
Folinic acid <=> 5,10-Methenyltetrahydrofolate. ATP + Folinic acid + H+ <=> ADP + Orthophosphate + 5,10-Methenyltetrahydrofolate (R02301, EC 6.3.3.2). Catalysed by 5-formyltetrahydrofolate cyclo-ligase: SGRAN_2153.
Tetrahydrofolate <=> 10-Formyltetrahydrofolate. L-Methionyl-tRNA + 10-Formyltetrahydrofolate <=> Tetrahydrofolate + N-Formylmethionyl-tRNA (R03940, EC 2.1.2.9). Catalysed by methionyl-tRNA formyltransferase: fmt (SGRAN_1686).
Tetrahydrofolate <=> 5,10-Methenyltetrahydrofolate. 5'-Phosphoribosylglycinamide + 5,10-Methenyltetrahydrofolate + H2O <=> 5'-Phosphoribosyl-N-formylglycinamide + Tetrahydrofolate (R04326, EC 2.1.2.2). Catalysed by phosphoribosylglycinamide formyltransferase 1: purN.
Folate <=> Tetrahydrofolate. Tetrahydrofolate + 2 NADP+ <=> Folate + 2 NADPH + 2 H+ (R00940, EC 1.5.1.3). Catalysed by dihydrofolate reductase: folA.
Dihydrofolate <=> Folate. Dihydrofolate + NADP+ <=> Folate + NADPH + H+ (R02236, EC 1.5.1.3). Catalysed by dihydrofolate reductase: folA.
L-Methionine <=> Methanethiol. O-Acetyl-L-homoserine + Methanethiol <=> L-Methionine + Acetate (R00651, EC 2.5.1.49). Catalysed by O-acetylhomoserine (thiol)-lyase: metY (SGRAN_2006).
Thiosulfate <=> Sulfite. Thiosulfate + Cyanide ion <=> Sulfite + Thiocyanate (R01931, EC 2.8.1.1). Catalysed by thiosulfate/3-mercaptopyruvate sulfurtransferase: sseA.
AMP <=> Adenine. AMP + H2O <=> Adenine + D-Ribose 5-phosphate (R00182, EC 3.2.2.4). Catalysed by AMP nucleosidase: amn (SGRAN_3472).
Adenosine <=> Adenine. Adenosine + Orthophosphate <=> Adenine + alpha-D-Ribose 1-phosphate (R01561, EC 2.4.2.1). Catalysed by purine-nucleoside/S-methyl-5'-thioadenosine phosphorylase / adenosine deaminase: yfiH.
AMP <=> Adenine. AMP + Diphosphate <=> Adenine + 5-Phospho-alpha-D-ribose 1-diphosphate (R00190, EC 2.4.2.7). Catalysed by adenine phosphoribosyltransferase: apt (SGRAN_2130).
ATP <=> AMP. ATP + H2O <=> AMP + Diphosphate (R00087, EC 3.6.1.9). Catalysed by nucleoside triphosphate diphosphatase: mazG.
ATP <=> 3',5'-Cyclic AMP. ATP <=> 3',5'-Cyclic AMP + Diphosphate (R00089, EC 4.6.1.1). Catalysed by adenylate cyclase: SGRAN_1248.
3',5'-Cyclic AMP <=> AMP. 3',5'-Cyclic AMP + H2O <=> AMP (R00191, EC 3.1.4.53). Catalysed by 3',5'-cyclic-AMP phosphodiesterase: cpdA (SGRAN_1242).
dATP <=> dADP. dATP + Pyruvate <=> dADP + Phosphoenolpyruvate (R01138, EC 2.7.1.40). Catalysed by pyruvate kinase: pyk.
dADP <=> dAMP. ATP + dAMP <=> ADP + dADP (R01547, EC 2.7.4.3). Catalysed by adenylate kinase: adk.
dAMP <=> Deoxyadenosine. dAMP + H2O <=> Deoxyadenosine + Orthophosphate (R02088, EC 3.1.3.5). Catalysed by 5'/3'-nucleotidase: surE.
Methanesulfonic acid <=> Sulfite. Methanesulfonic acid + NADH + H+ + Oxygen <=> Formaldehyde + NAD+ + Sulfite + H2O (R09513, EC 1.14.13.111). Catalysed by toluene monooxygenase electron transfer component: thnA4.
Methanesulfonic acid <=> Sulfite. Methanesulfonic acid + Reduced FMN + Oxygen <=> FMN + Sulfite + H2O + Formaldehyde (R10206, EC 1.14.14.34, 1.14.14.5). Catalysed by FMN reductase: ssuE (SGRAN_0507).
L-Methionine <=> Methanethiol. L-Methionine + H2O <=> Methanethiol + Ammonia + 2-Oxobutanoate (R00654, EC 4.4.1.11). Catalysed by methionine-gamma-lyase: mdeA (SGRAN_1273).
L-Methionine <=> L-Methionine S-oxide. L-Methionine + Thioredoxin disulfide + H2O <=> L-Methionine S-oxide + Thioredoxin (R02025, EC 1.8.4.14). Catalysed by L-methionine (R)-S-oxide reductase: msrC (SGRAN_3319).
Cob(I)yrinate a,c diamide <=> Adenosyl cobyrinate a,c diamide. Cob(I)yrinate a,c diamide + ATP <=> Adenosyl cobyrinate a,c diamide + Triphosphate (R05220, EC 2.5.1.17). Catalysed by cob(I)alamin adenosyltransferase: meaD; cob(I)alamin adenosyltransferase: cobO.
1-(5'-Phosphoribosyl)-5-amino-4-imidazolecarboxamide <=> 5-Amino-4-imidazolecarboxyamide. 1-(5'-Phosphoribosyl)-5-amino-4-imidazolecarboxamide + Diphosphate <=> 5-Amino-4-imidazolecarboxyamide + 5-Phospho-alpha-D-ribose 1-diphosphate (R04378, EC 2.4.2.7). Catalysed by adenine phosphoribosyltransferase: apt.
